Pyruvate metabolism in Anaerotignum lactatifermentans
Subsystem of 160404.0 (lanl/friendlyNets), a genome-scale metabolic model of Anaerotignum lactatifermentans. It holds 6 reactions and 7 genes.
The model file names no subsystems; reactions are grouped by the subsystem or pathway that their identifiers have in BiGG, VMH, KEGG or MetaCyc, so a group may be only a fragment of its pathway.

reaction | equation | compartment | EC | gene rule | PMID
(R)-Lactate:NAD+ oxidoreductase | D-Lactate + NAD <=> NADH + Pyruvate + H+ | cytosol | 1.1.1.28 | SHK70181.1 | -
(S)-Lactate:ferricytochrome-c 2-oxidoreductase | 2 Cytochrome c3+ + L-Lactate <=> 2 Cytochrome c2+ + Pyruvate + 2 H+ | cytosol | 1.1.2.3 | SHK59517.1 | -
ATP:pyruvate,phosphate phosphotransferase | ATP + Phosphate + Pyruvate => PPi + AMP + Phosphoenolpyruvate + 2 H+ | cytosol | 2.7.9.1 | SHK25643.1 | -
(S)-Malate:NADP+ oxidoreductase(oxaloacetate-decarboxylating) | NADP + L-Malate => NADPH + CO2 + Pyruvate | cytosol | 1.1.1.40 | SHJ90847.1 | -
Acetyl-CoA:formate C-acetyltransferase | Acetyl-CoA + Formate => CoA + Pyruvate | cytosol | 2.3.1.54 | SHK77635.1 or SHJ94841.1 | -
(R)-S-Lactoylglutathione methylglyoxal-lyase (isomerizing) | (R)-S-Lactoylglutathione <=> GSH + 2-Oxopropanal | cytosol | 4.4.1.5 | SHK88035.1 | -

Genes: SHK70181.1, SHK59517.1, SHK25643.1, SHJ90847.1, SHK77635.1, SHJ94841.1, SHK88035.1